One subsystem of output_pathwaytools_LF82 (PaulineGHG/aucomana), a genome-scale metabolic model of an organism or community that the file does not name: 3 reactions and 19 genes.

- 5 H+ [cytosol] + a ubiquinone [cytosol] + NADH [cytosol] ⇌ 4 H+ [extracellular] + NAD+ [cytosol] + an ubiquinol [cytosol]. NadH-quinone oxidoreductase, encoded by (LF82_1548) or (LF82_1541) or (LF82_1544) or (LF82_1549) or (LF82_1539) or (LF82_1543) or (LF82_1547) or (LF82_1551) or (LF82_1542) or (LF82_1550) or (LF82_1545) or (LF82_1546) or (LF82_1540).
- 2 an ubiquinol + dioxygen → 2 a ubiquinone + 2 H2O in the cytosol. Cytochrome d ubiquinol oxidase subunit 2, encoded by (LF82_3254) or (LF82_0401).
- a ubiquinone + succinate → an ubiquinol + fumarate in the cytosol. Succinate dehydrogenase cytochrome b556 subunit, encoded by (LF82_2100) or (LF82_2097) or (LF82_2099) or (LF82_2098).

Genes: LF82_1548, LF82_1541, LF82_1544, LF82_1549, LF82_1539, LF82_1543, LF82_1547, LF82_1551, LF82_1542, LF82_1550, LF82_1545, LF82_1546, LF82_1540, LF82_3254, LF82_0401, LF82_2100, LF82_2097, LF82_2099, LF82_2098

Subsystem: aerobic respiration III (alternative oxidase pathway)